Galactose metabolism in Rhodanobacter sp. 2APBS1
Subsystem of Path2Models BMID000000142658, a genome-scale metabolic model of Rhodanobacter sp. 2APBS1. It holds 19 reactions and 14 genes.
The model assigns no subsystems; reactions are grouped by the KEGG pathway of their KEGG reaction, so a group may be only a fragment of its pathway. Arrows are two-way because the pipeline did not curate directions.

- alpha-D-glucose 6-phosphate(2-) <-> alpha-D-glucose 1-phosphate(2-) in the intracellular. alpha-D-Glucose 1-phosphate 1,6-phosphomutase (EC 5.4.2.10, 5.4.2.2, 5.4.2.5, 5.4.2.6, 5.4.2.8), encoded by R2APBS1_0585 or R2APBS1_3851 or R2APBS1_3910. KEGG R00959.
- H(+) + diphosphate(3-) + UDP-D-glucose(2-) <-> H(+) + UTP (3-) + alpha-D-glucose 1-phosphate(2-) in the intracellular. UTP:alpha-D-glucose-1-phosphate uridylyltransferase (EC 2.7.7.9), encoded by R2APBS1_1805. KEGG R00289.
- 2 H(+) + D-tagatose 1,6-bisphosphate + UDP <-> UTP (3-) + D-tagatofuranose 6-phosphate(2-) in the intracellular. UTP:D-Tagatose 6-phosphate 1-phosphotransferase (EC 2.7.1.11), encoded by R2APBS1_0376. KEGG R03238.
- H(+) + D-tagatose 1,6-bisphosphate + ADP <-> ATP + D-tagatofuranose 6-phosphate(2-) in the intracellular. ATP:D-tagatose-6-phosphate 1-phosphotransferase (EC 2.7.1.11, 2.7.1.144, 2.7.1.145, 2.7.1.56), encoded by R2APBS1_0376. KEGG R03236.
- 2 H(+) + D-tagatose 1,6-bisphosphate + CDP <-> CTP(3-) + D-tagatofuranose 6-phosphate(2-) in the intracellular. CTP:D-Tagatose 6-phosphate 1-phosphotransferase (EC 2.7.1.11), encoded by R2APBS1_0376. KEGG R03237.
- 2 H(+) + D-tagatose 1,6-bisphosphate + IDP <-> ITP(3-) + D-tagatofuranose 6-phosphate(2-) in the intracellular. ITP:D-Tagatose 6-phosphate 1-phosphotransferase (EC 2.7.1.11), encoded by R2APBS1_0376. KEGG R03239.
- H(+) + alpha-D-glucose 6-phosphate(2-) + ADP <-> ATP + alpha-D-glucose in the intracellular. ATP:alpha-D-glucose 6-phosphotransferase (EC 2.7.1.1, 2.7.1.2), encoded by R2APBS1_0166 or R2APBS1_3541. KEGG R01786.
- H2O + alpha-D-glucose 6-phosphate(2-) <-> phosphate + alpha-D-glucose in the intracellular. alpha-D-Glucose 6-phosphate phosphohydrolase (EC 3.1.3.9), encoded by R2APBS1_0166 or R2APBS1_3541. KEGG R01788.
- D-tagatose 1,6-bisphosphate <-> D-glyceraldehyde 3-phosphate + glycerone phosphate in the intracellular. D-tagatose 1,6-bisphosphate D-glyceraldehyde-3-phosphate-lyase (glycerone-phosphate-forming) (EC 4.1.2.40), encoded by R2APBS1_3426. KEGG R01069.
- H2O + raffinose <-> sucrose + D-galactopyranose in the intracellular. Raffinose galactohydrolase (EC 3.2.1.22), encoded by R2APBS1_3424. KEGG R01103, R06070.
- raffinose + D-galactopyranose <-> stachyose + H2O in the intracellular. R03634 (EC 3.2.1.22), encoded by R2APBS1_3424. KEGG R03634, R06152.
- melibiose + D-galactopyranose <-> manninotriose + H2O in the intracellular. R05549 (EC 3.2.1.22), encoded by R2APBS1_3424. KEGG R05549, R06096.
- H2O + 3-beta-D-galactosyl-sn-glycerol <-> alditol + D-galactopyranose in the intracellular. Galactosylglycerol galactohydrolase (EC 3.2.1.22), encoded by R2APBS1_3424. KEGG R01104.
- H2O + Epimelibiose <-> D-mannopyranose + D-galactopyranose in the intracellular. Epimelibiose galactohydrolase (EC 3.2.1.22), encoded by R2APBS1_3424. KEGG R01329, R06142.
- H2O + 1-O-β-D-glucopyranosyl-D-mannitol <-> D-glucitol + D-galactopyranose in the intracellular. Melibiitol galactohydrolase (EC 3.2.1.22), encoded by R2APBS1_3424. KEGG R02926.
- H2O + alpha-D-galactosyl-(1->3)-1D-myo-inositol <-> myo-inositol + D-galactopyranose in the intracellular. 3-O-alpha-D-Galactosyl-1D-myo-inositol galactohydrolase (EC 3.2.1.22), encoded by R2APBS1_3424. KEGG R01194, R06093.
- melibiose + H2O <-> D-glucopyranose + D-galactopyranose in the intracellular. melibiose galactohydrolase (EC 3.2.1.20, 3.2.1.22), encoded by R2APBS1_3424. KEGG R01101, R06091.
- sucrose + H2O <-> beta-D-fructofuranose + D-glucopyranose in the intracellular. sucrose glucohydrolase (EC 3.2.1.10, 3.2.1.20, 3.2.1.26, 3.2.1.48), encoded by R2APBS1_3095 or R2APBS1_3100. KEGG R00801, R06087.
- UDP-D-glucose(2-) <-> UDP-alpha-D-galactose in the intracellular. UDP-glucose 4-epimerase (EC 5.1.3.2), encoded by R2APBS1_0577 or R2APBS1_2150 or R2APBS1_3595. KEGG R00291.

Genes: R2APBS1_0585, R2APBS1_3851, R2APBS1_3910, R2APBS1_0166, R2APBS1_3541, R2APBS1_1805, R2APBS1_3424, R2APBS1_0376, R2APBS1_3426, R2APBS1_3095, R2APBS1_3100, R2APBS1_0577, R2APBS1_2150, R2APBS1_3595